Model Exported from COBRA Toolbox (Porthmeus/MeMoMe): deadend
Organism: an organism or community that the file does not name
8 reactions.

- CoA + Glycolaldehyde => H2O + Acetyl-CoA in the cytosol. gcaldLump, no gene assigned.
- H+ + ATP + Lipoate <=> PPi + Lipoyl-AMP in the cytosol. ATP:lipoate adenylyltransferase (EC 2.7.7.63), no gene assigned.
- NAD + H2O + Imidazole acetaldehyde => 2 H+ + NADH + 4-Imidazoleacetate in the cytosol. Imidazole acetaldehyde:NAD+ oxidoreductase (EC 1.2.1.3), no gene assigned.
- H+ + ATP + H2O + Selenide <=> Phosphate + AMP + Selenophosphate in the cytosol. ATP:selenide, water phosphotransferase (EC 2.7.9.3), no gene assigned.
- H+ + 3-Octaprenyl-4-hydroxybenzoate => CO2 + 2-Octaprenylphenol in the cytosol. Octaprenyl-hydroxybenzoate decarboxylase (EC 4.1.1.-), no gene assigned.
- H2O + Isochorismate => Pyruvate + 2,3-Dihydroxy-2,3-dihydrobenzoate in the cytosol. Isochorismate pyruvate-hydrolase (EC 3.3.2.1), no gene assigned.
- H2O + 4-Nitrophenyl phosphate => H+ + Phosphate + PNP in the cytosol. 4-Nitrophenyl phosphate phosphohydrolase (EC 3.1.3.1, 3.1.3.2, 3.1.3.41), no gene assigned.
- CoM-S-S-CoB + Dihydromethanophenazine => Methanophenazine + HTP + CoM in the cytosol. Coenzyme B:coenzyme M:methanophenazine oxidoreductase (EC 1.8.98.1), no gene assigned.